filtered-Reactions.tbl (DriesClose/Validation-PaRMMoSaHN): histamine degradation
Organism: an organism or community that the file does not name
25 reactions and 3 genes.

- H2O + NADP + 2,5-Dioxopentanoate ⇌ 2 H+ + 2-Oxoglutarate + NADPH in the cytosol. 2,5-dioxopentanoate:NADP+ 5-oxidoreductase (EC 1.2.1.3, 1.1.1.70), encoded by BPNJPA_01710 or BPNJPA_01715 or BPNJPA_14555.
- H2O + NAD + Acetaldehyde → 2 H+ + NADH + Acetate in the cytosol. Acetaldehyde:NAD+ oxidoreductase (EC 1.2.1.3, 1.1.1.70), encoded by BPNJPA_01710 or BPNJPA_01715 or BPNJPA_14555.
- 2 H+ + NADH + beta-Alanine ⇌ H2O + NAD + 3-Aminopropanal in the cytosol. 3-aminopropanal:NAD+ oxidoreductase (EC 1.2.1.3, 1.1.1.70), encoded by BPNJPA_01710 or BPNJPA_01715 or BPNJPA_14555.
- H2O + NAD + D-Glyceraldehyde → 2 H+ + NADH + Glycerate in the cytosol. D-Glyceraldehyde:NAD+ oxidoreductase (EC 1.2.1.3, 1.1.1.70), encoded by BPNJPA_01710 or BPNJPA_01715 or BPNJPA_14555.
- H2O + NADP + 4-Aminobutanal → 2 H+ + NADPH + GABA in the cytosol. 4-Aminobutyraldehyde:NAD+ oxidoreductase (EC 1.2.1.3, 1.1.1.70), encoded by BPNJPA_01710 or BPNJPA_01715 or BPNJPA_14555.
- H2O + NAD + 4-Aminobutanal → 2 H+ + NADH + GABA in the cytosol. 4-aminobutanal:NAD+ 1-oxidoreductase (EC 1.2.1.3, 1.1.1.70), encoded by BPNJPA_01710 or BPNJPA_01715 or BPNJPA_14555.
- H2O + NAD + Indoleacetaldehyde ⇌ 2 H+ + NADH + Indoleacetate in the cytosol. Indole-3-acetaldehyde:NAD+ oxidoreductase (EC 1.2.1.3, 1.1.1.70), encoded by BPNJPA_01710 or BPNJPA_01715 or BPNJPA_14555.
- H2O + NAD + 2-Propyn-1-al ⇌ 2 H+ + NADH + Propynoate in the cytosol. 2-Propyn-1-al:NAD+ oxidoreductase (EC 1.2.1.3, 1.1.1.70), encoded by BPNJPA_01710 or BPNJPA_01715 or BPNJPA_14555.
- 2 H2O + NAD + Glucurone → 3 H+ + NADH + D-Glucarate in the cytosol. D-Glucuronolactone:NAD+ oxidoreductase (EC 1.2.1.3, 1.1.1.70), encoded by BPNJPA_01710 or BPNJPA_01715 or BPNJPA_14555.
- H2O + NAD + 4-Trimethylammoniobutanal ⇌ 2 H+ + NADH + gamma-butyrobetaine in the cytosol. 4-Trimethylammoniobutanal:NAD+ 1-oxidoreductase (EC 1.2.1.3, 1.1.1.70), encoded by BPNJPA_01710 or BPNJPA_01715 or BPNJPA_14555.
- H2O + NAD + Protocatechuatealdehyde ⇌ 2 H+ + NADH + Homoprotocatechuate in the cytosol. 3,4-Dihydroxyphenylacetaldehyde:NAD+ oxidoreductase (EC 1.2.1.3, 1.1.1.70), encoded by BPNJPA_01710 or BPNJPA_01715 or BPNJPA_14555.
- H2O + NAD + 3-Oxo-2-methylpropanoate ⇌ 2 H+ + NADH + Methylmalonate in the cytosol. (S)-Methylmalonate semialdehyde:NAD+ oxidoreductase (EC 1.2.1.3, 1.1.1.70), encoded by BPNJPA_01710 or BPNJPA_01715 or BPNJPA_14555.
- H2O + NAD + Imidazole acetaldehyde ⇌ 2 H+ + NADH + 4-Imidazoleacetate in the cytosol. Imidazole acetaldehyde:NAD+ oxidoreductase (EC 1.2.1.3, 1.1.1.70), encoded by BPNJPA_01710 or BPNJPA_01715 or BPNJPA_14555.
- H2O + NAD + 3alpha,7alpha-Dihydroxy-5beta-cholestan-26-al ⇌ 2 H+ + NADH + 3alpha,7alpha-Dihydroxy-5beta-cholestanate in the cytosol. 3alpha,7alpha-Dihydroxy-5beta-cholestan-26-al:NAD+ oxidoreductase (EC 1.2.1.3, 1.1.1.70), encoded by BPNJPA_01710 or BPNJPA_01715 or BPNJPA_14555.
- H2O + NAD + 3,4-Dihydroxymandelaldehyde ⇌ 2 H+ + NADH + Dihydroxymandelic acid in the cytosol. 3,4-Dihydroxymandelaldehyde:NAD+ oxidoreductase (EC 1.2.1.3, 1.1.1.70), encoded by BPNJPA_01710 or BPNJPA_01715 or BPNJPA_14555.
- H2O + NAD + 3-Methoxy-4-hydroxyphenylglycolaldehyde ⇌ 2 H+ + NADH + Vanillylmandelic acid in the cytosol. 3-Methoxy-4-hydroxyphenylglycolaldehyde:NAD+ oxidoreductase (EC 1.2.1.3, 1.1.1.70), encoded by BPNJPA_01710 or BPNJPA_01715 or BPNJPA_14555.
- H2O + NAD + 5-Hydroxyindoleacetaldehyde ⇌ 2 H+ + NADH + 5-Hydroxyindoleacetate in the cytosol. 5-Hydroxyindoleacetaldehyde:NAD+ oxidoreductase (EC 1.2.1.3, 1.1.1.70), encoded by BPNJPA_01710 or BPNJPA_01715 or BPNJPA_14555.
- H2O + NAD + N4-Acetylaminobutanal ⇌ 2 H+ + NADH + 4-Acetamidobutanoate in the cytosol. N4-Acetylaminobutanal:NAD+ oxidoreductase (EC 1.2.1.3, 1.1.1.70), encoded by BPNJPA_01710 or BPNJPA_01715 or BPNJPA_14555.
- H2O + NAD + 2-Chloroethanal ⇌ 2 H+ + NADH + Chloroacetic acid in the cytosol. Chloroacetaldehyde:NAD+ oxidoreductase (EC 1.2.1.3, 1.1.1.70), encoded by BPNJPA_01710 or BPNJPA_01715 or BPNJPA_14555.
- H2O + NAD + Perillaldehyde ⇌ 2 H+ + NADH + Perillic acid in the cytosol. Aldehyde:NAD+ oxidoreductase (EC 1.2.1.3, 1.1.1.70), encoded by BPNJPA_01710 or BPNJPA_01715 or BPNJPA_14555.
- H2O + NAD + octanal ⇌ 2 H+ + NADH + octanoate in the cytosol. 1-octanal dehydrogenase (NAD+) (EC 1.2.1.3, 1.1.1.70), encoded by BPNJPA_01710 or BPNJPA_01715 or BPNJPA_14555.
- H2O + NAD + 1-Octanal ⇌ 2 H+ + NADH + octanoate in the cytosol. fatty aldehyde dehydrogenase (EC 1.2.1.3, 1.1.1.70), encoded by BPNJPA_01710 or BPNJPA_01715 or BPNJPA_14555.
- H2O + NADP + Acetaldehyde → 2 H+ + NADPH + Acetate in the cytosol. aldehyde dehydrogenase, putative / antiquitin, putative (EC 1.2.1.3, 1.1.1.70), encoded by BPNJPA_01710 or BPNJPA_01715 or BPNJPA_14555.
- H2O + NAD + 3-Butyn-1-al ⇌ 2 H+ + NADH + 3-Butynoate in the cytosol. 3-Butyn-1-al:NAD+ oxidoreductase (EC 1.2.1.3, 1.1.1.70), encoded by BPNJPA_01710 or BPNJPA_01715 or BPNJPA_14555.
- H2O + NAD + 2-Oxopropanal → Pyruvate + 2 H+ + NADH in the cytosol. ALDEHYDE DEHYDROGENASE (EC 1.2.1.3, 1.1.1.70), encoded by BPNJPA_01710 or BPNJPA_01715 or BPNJPA_14555.

Genes: BPNJPA_01710, BPNJPA_01715, BPNJPA_14555